2-Oxocarboxylic acid metabolism - Colletotrichum fioriniae
KEGG pathway cfj01210
Organism: Colletotrichum fioriniae (Eukaryotes > Fungi > Ascomycetes > Sordariomycetes)
The steps and any description are KEGG's general ones. This genome's genes are matched to them by orthology.
Class: Pathway map

Valine/isoleucine biosynthesis, pyruvate => valine / 2-oxobutanoate => isoleucine (module M00019, complete in this genome):
(1) Pyruvate => (S)-2-Acetolactate. (S)-2-Acetolactate + CO2 <=> 2 Pyruvate (R00226, EC 2.2.1.6). Catalysed by acetolactate synthase I/II/III large subunit: CFIO01_06816; acetolactate synthase I/III small subunit: CFIO01_10174.
(2) (S)-2-Acetolactate <=> 3-Hydroxy-3-methyl-2-oxobutanoic acid (R05071, EC 1.1.1.86). Catalysed by ketol-acid reductoisomerase: CFIO01_12078.
(3) 3-Hydroxy-3-methyl-2-oxobutanoic acid => (R)-2,3-Dihydroxy-3-methylbutanoate. (R)-2,3-Dihydroxy-3-methylbutanoate + NADP+ <=> 3-Hydroxy-3-methyl-2-oxobutanoic acid + NADPH + H+ (R04440, EC 1.1.1.86). Catalysed by ketol-acid reductoisomerase: CFIO01_12078.
Alternative to steps 2-3: (S)-2-Acetolactate => (R)-2,3-Dihydroxy-3-methylbutanoate. (R)-2,3-Dihydroxy-3-methylbutanoate + NADP+ <=> (S)-2-Acetolactate + NADPH + H+ (R04439, EC 1.1.1.86). Catalysed by ketol-acid reductoisomerase: CFIO01_12078.
(4) (R)-2,3-Dihydroxy-3-methylbutanoate => 3-Methyl-2-oxobutanoic acid. (R)-2,3-Dihydroxy-3-methylbutanoate <=> 3-Methyl-2-oxobutanoic acid + H2O (R04441, EC 4.2.1.9). Catalysed by dihydroxy-acid dehydratase: CFIO01_08509, CFIO01_08998, CFIO01_13682.
(5) 3-Methyl-2-oxobutanoic acid <=> L-Valine. L-Valine + 2-Oxoglutarate <=> 3-Methyl-2-oxobutanoic acid + L-Glutamate (R01214, EC 2.6.1.42). Catalysed by branched-chain amino acid aminotransferase: CFIO01_00856, CFIO01_03409, CFIO01_03578, CFIO01_03609, CFIO01_05156.
(6) New starting compound: 2-Oxobutanoate => (S)-2-Aceto-2-hydroxybutanoate. Pyruvate + 2-Oxobutanoate <=> (S)-2-Aceto-2-hydroxybutanoate + CO2 (R08648, EC 2.2.1.6). Catalysed by acetolactate synthase I/II/III large subunit: CFIO01_06816; acetolactate synthase I/III small subunit: CFIO01_10174.
(7) (S)-2-Aceto-2-hydroxybutanoate <=> (R)-3-Hydroxy-3-methyl-2-oxopentanoate (R05069, EC 1.1.1.86). Catalysed by ketol-acid reductoisomerase: CFIO01_12078.
(8) (R)-3-Hydroxy-3-methyl-2-oxopentanoate => (R)-2,3-Dihydroxy-3-methylpentanoate. (R)-2,3-Dihydroxy-3-methylpentanoate + NADP+ <=> (R)-3-Hydroxy-3-methyl-2-oxopentanoate + NADPH + H+ (R05068, EC 1.1.1.86). Catalysed by ketol-acid reductoisomerase: CFIO01_12078.
(9) (R)-2,3-Dihydroxy-3-methylpentanoate => (S)-3-Methyl-2-oxopentanoic acid. (R)-2,3-Dihydroxy-3-methylpentanoate <=> (S)-3-Methyl-2-oxopentanoic acid + H2O (R05070, EC 4.2.1.9). Catalysed by dihydroxy-acid dehydratase: CFIO01_08509, CFIO01_08998, CFIO01_13682.
(10) (S)-3-Methyl-2-oxopentanoic acid <=> L-Isoleucine. L-Isoleucine + 2-Oxoglutarate <=> (S)-3-Methyl-2-oxopentanoic acid + L-Glutamate (R02199, EC 2.6.1.42). Catalysed by branched-chain amino acid aminotransferase: CFIO01_00856, CFIO01_03409, CFIO01_03578, CFIO01_03609, CFIO01_05156.

Citrate cycle, first carbon oxidation, oxaloacetate => 2-oxoglutarate (module M00010, complete in this genome):
(1) Oxaloacetate + Acetyl-CoA => Citrate. Citrate + CoA <=> Acetyl-CoA + H2O + Oxaloacetate (R00351, EC 2.3.3.1, 2.3.3.5). Catalysed by citrate synthase: CFIO01_01168, CFIO01_05380, CFIO01_09375, CFIO01_13523.
(2) Citrate => Isocitrate. Citrate <=> cis-Aconitate + H2O (R01325, EC 4.2.1.3). Catalysed by aconitate hydratase: CFIO01_04591, CFIO01_12758. Then: Isocitrate <=> cis-Aconitate + H2O (R01900, EC 4.2.1.3). Catalysed by aconitate hydratase: CFIO01_04591, CFIO01_12758. Alternatively: Citrate <=> Isocitrate (R01324, EC 4.2.1.3). Catalysed by aconitate hydratase: CFIO01_04591, CFIO01_12758.
(3) Isocitrate => 2-Oxoglutarate. Isocitrate + NADP+ <=> Oxalosuccinate + NADPH + H+ (R01899, EC 1.1.1.42). Catalysed by isocitrate dehydrogenase: CFIO01_12107. Then: Oxalosuccinate <=> 2-Oxoglutarate + CO2 (R00268, EC 1.1.1.42). Catalysed by isocitrate dehydrogenase: CFIO01_12107. Alternatively: Isocitrate + NADP+ <=> 2-Oxoglutarate + CO2 + NADPH + H+ (R00267, EC 1.1.1.42). Catalysed by isocitrate dehydrogenase: CFIO01_12107. Alternatively: Isocitrate + NAD+ <=> 2-Oxoglutarate + CO2 + NADH + H+ (R00709, EC 1.1.1.41). Catalysed by isocitrate dehydrogenase (NAD+): CFIO01_00443, CFIO01_00912.

Lysine biosynthesis, 2-oxoglutarate => 2-oxoadipate (module M00433, complete in this genome):
(1) 2-Oxoglutarate + Acetyl-CoA => (R)-2-Hydroxybutane-1,2,4-tricarboxylate. Acetyl-CoA + H2O + 2-Oxoglutarate <=> (R)-2-Hydroxybutane-1,2,4-tricarboxylate + CoA (R00271, EC 2.3.3.14). Catalysed by homocitrate synthase: CFIO01_11607.
(2) (R)-2-Hydroxybutane-1,2,4-tricarboxylate => (Z)-But-1-ene-1,2,4-tricarboxylate. (R)-2-Hydroxybutane-1,2,4-tricarboxylate <=> (Z)-But-1-ene-1,2,4-tricarboxylate + H2O (R03444, EC 4.2.1.-). Catalysed by homoaconitase: CFIO01_04495.
(3) (Z)-But-1-ene-1,2,4-tricarboxylate => Homoisocitrate. Homoisocitrate <=> (Z)-But-1-ene-1,2,4-tricarboxylate + H2O (R04371, EC 4.2.1.36). Catalysed by homoaconitate hydratase: CFIO01_08629.
(4) Homoisocitrate => 2-Oxoadipate. Homoisocitrate + NAD+ <=> 2-Oxoadipate + CO2 + NADH + H+ (R01934, EC 1.1.1.87). Catalysed by homoisocitrate dehydrogenase: CFIO01_06688.

Leucine biosynthesis, 2-oxoisovalerate => 2-oxoisocaproate (module M00432, complete in this genome):
(1) 3-Methyl-2-oxobutanoic acid + Acetyl-CoA => alpha-Isopropylmalate. alpha-Isopropylmalate + CoA <=> Acetyl-CoA + 3-Methyl-2-oxobutanoic acid + H2O (R01213, EC 2.3.3.13). Catalysed by 2-isopropylmalate synthase: CFIO01_03415, CFIO01_10551.
(2) alpha-Isopropylmalate => (2R,3S)-3-Isopropylmalate. alpha-Isopropylmalate <=> 2-Isopropylmaleate + H2O (R03968, EC 4.2.1.33). Catalysed by 3-isopropylmalate dehydratase: CFIO01_12582. Then: (2R,3S)-3-Isopropylmalate <=> 2-Isopropylmaleate + H2O (R04001, EC 4.2.1.33). Catalysed by 3-isopropylmalate dehydratase: CFIO01_12582.
(3) (2R,3S)-3-Isopropylmalate => 4-Methyl-2-oxopentanoate. (2R,3S)-3-Isopropylmalate + NAD+ <=> (2S)-2-Isopropyl-3-oxosuccinate + NADH + H+ (R04426, EC 1.1.1.85). Catalysed by 3-isopropylmalate dehydrogenase: CFIO01_03408, CFIO01_06271. Then: 4-Methyl-2-oxopentanoate + CO2 <=> (2S)-2-Isopropyl-3-oxosuccinate (R01652). Non-enzymatic.

Ornithine biosynthesis, glutamate => ornithine (module M00028, partly present):
(1) L-Glutamate => N-Acetyl-L-glutamate. Acetyl-CoA + L-Glutamate <=> CoA + N-Acetyl-L-glutamate (R00259, EC 2.3.1.1). Catalysed by amino-acid N-acetyltransferase: CFIO01_10408; glutamate N-acetyltransferase / amino-acid N-acetyltransferase: CFIO01_06951.
(2) N-Acetyl-L-glutamate => N-Acetyl-L-glutamate 5-phosphate. Reaction R02649. No gene is listed for this step.
(3) N-Acetyl-L-glutamate 5-phosphate => N-Acetyl-L-glutamate 5-semialdehyde. Reaction R03443. No gene is listed for this step.
(4) N-Acetyl-L-glutamate 5-semialdehyde => N-Acetylornithine. N-Acetylornithine + 2-Oxoglutarate <=> N-Acetyl-L-glutamate 5-semialdehyde + L-Glutamate (R02283, EC 2.6.1.11). Catalysed by acetylornithine aminotransferase: CFIO01_11382.
(5) N-Acetylornithine => L-Ornithine. N-Acetylornithine + H2O <=> Acetate + L-Ornithine (R00669, EC 3.5.1.16). Catalysed by acetylornithine deacetylase: CFIO01_02677, CFIO01_03207, CFIO01_10892. Alternatively: N-Acetylornithine + L-Glutamate <=> L-Ornithine + N-Acetyl-L-glutamate (R02282, EC 2.3.1.35). Catalysed by glutamate N-acetyltransferase / amino-acid N-acetyltransferase: CFIO01_06951.

Further reactions:
D-erythro-3-Methylmalate => 2-Oxobutanoate. 2-Oxobutanoate + CO2 + NADH + H+ <=> D-erythro-3-Methylmalate + NAD+ (R00994, EC 1.1.1.85). Catalysed by 3-isopropylmalate dehydrogenase: CFIO01_03408, CFIO01_06271.
L-Aspartate => 4-Phospho-L-aspartate. ATP + L-Aspartate <=> ADP + 4-Phospho-L-aspartate (R00480, EC 2.7.2.4). Catalysed by aspartate kinase: CFIO01_01180, CFIO01_07582.
4-Phospho-L-aspartate => L-Aspartate 4-semialdehyde. L-Aspartate 4-semialdehyde + Orthophosphate + NADP+ <=> 4-Phospho-L-aspartate + NADPH + H+ (R02291, EC 1.2.1.11). Catalysed by aspartate-semialdehyde dehydrogenase: CFIO01_09398.
2-Oxoglutarate <=> L-Glutamate. L-Alanine + 2-Oxoglutarate <=> Pyruvate + L-Glutamate (R00258, EC 2.6.1.2). Catalysed by alanine transaminase: CFIO01_06338.
Links 2-Oxoglutarate + L-Phenylalanine and L-Glutamate + Phenylpyruvate. L-Phenylalanine + 2-Oxoglutarate <=> Phenylpyruvate + L-Glutamate (R00694, EC 2.6.1.1, 2.6.1.5, 2.6.1.57). Catalysed by aromatic amino acid aminotransferase I / 2-aminoadipate transaminase: CFIO01_05667, CFIO01_06036, CFIO01_12021; aspartate aminotransferase, cytoplasmic: CFIO01_01828, CFIO01_08161, CFIO01_11788; aspartate aminotransferase, mitochondrial: CFIO01_00705.
Links 2-Oxoglutarate + L-Tyrosine and L-Glutamate + 3-(4-Hydroxyphenyl)pyruvate. L-Tyrosine + 2-Oxoglutarate <=> 3-(4-Hydroxyphenyl)pyruvate + L-Glutamate (R00734, EC 2.6.1.1, 2.6.1.5, 2.6.1.57). Catalysed by aromatic amino acid aminotransferase I / 2-aminoadipate transaminase: CFIO01_05667, CFIO01_06036, CFIO01_12021; aspartate aminotransferase, cytoplasmic: CFIO01_01828, CFIO01_08161, CFIO01_11788; aspartate aminotransferase, mitochondrial: CFIO01_00705.
2-Oxoglutarate => Succinyl-CoA. 2-Oxoglutarate + CoA + NAD+ <=> Succinyl-CoA + CO2 + NADH + H+ (R08549, EC 1.2.1.105). Catalysed by 2-oxoglutarate dehydrogenase E1 component: CFIO01_04887, CFIO01_12493; dihydrolipoyl dehydrogenase: CFIO01_08096; 2-oxoglutarate dehydrogenase E2 component (dihydrolipoamide succinyltransferase): CFIO01_01385, CFIO01_04886.
Homoisocitrate => Oxaloglutarate. Homoisocitrate + NAD+ <=> Oxaloglutarate + NADH + H+ (R04862, EC 1.1.1.87). Catalysed by homoisocitrate dehydrogenase: CFIO01_06688.
Oxaloglutarate => 2-Oxoadipate. Oxaloglutarate <=> 2-Oxoadipate + CO2 (R01936, EC 1.1.1.87). Catalysed by homoisocitrate dehydrogenase: CFIO01_06688.
2-Oxoadipate => Glutaryl-CoA. 2-Oxoadipate + CoA + NAD+ <=> Glutaryl-CoA + CO2 + NADH + H+ (R01933, EC 1.2.1.-). Catalysed by dihydrolipoyl dehydrogenase: CFIO01_08096; 2-oxoglutarate dehydrogenase E2 component (dihydrolipoamide succinyltransferase): CFIO01_01385, CFIO01_04886.
2-Oxoadipate <=> L-2-Aminoadipate. L-2-Aminoadipate + 2-Oxoglutarate <=> 2-Oxoadipate + L-Glutamate (R01939, EC 2.6.1.39). Catalysed by aromatic amino acid aminotransferase I / 2-aminoadipate transaminase: CFIO01_05667, CFIO01_06036, CFIO01_12021.
Pyruvate => Acetyl-CoA. Pyruvate + CoA + NAD+ <=> Acetyl-CoA + CO2 + NADH + H+ (R00209, EC 1.2.1.104). Catalysed by pyruvate dehydrogenase E1 component subunit alpha: CFIO01_08531; dihydrolipoyl dehydrogenase: CFIO01_08096; pyruvate dehydrogenase E2 component (dihydrolipoyllysine-residue acetyltransferase): CFIO01_05952.
3-Methyl-2-oxobutanoic acid => 2-Methylpropanoyl-CoA. 3-Methyl-2-oxobutanoic acid + CoA + NAD+ <=> 2-Methylpropanoyl-CoA + CO2 + NADH + H+ (R01210, EC 1.2.1.25). Catalysed by 2-oxoisovalerate dehydrogenase E1 component subunit alpha: CFIO01_08229; 2-oxoisovalerate dehydrogenase E1 component subunit beta: CFIO01_13274; dihydrolipoyl dehydrogenase: CFIO01_08096; 2-oxoisovalerate dehydrogenase E2 component (dihydrolipoyl transacylase): CFIO01_11164.
2-Oxobutanoate <=> (S)-2-Aminobutanoate. (S)-2-Aminobutanoate + 2-Oxoglutarate <=> 2-Oxobutanoate + L-Glutamate (R10991, EC 2.6.1.42). Catalysed by branched-chain amino acid aminotransferase: CFIO01_00856, CFIO01_03409, CFIO01_03578, CFIO01_03609, CFIO01_05156.
(S)-3-Methyl-2-oxopentanoic acid => (S)-2-Methylbutanoyl-CoA. (S)-3-Methyl-2-oxopentanoic acid + CoA + NAD+ <=> (S)-2-Methylbutanoyl-CoA + CO2 + NADH + H+ (R03171, EC 1.2.1.25). Catalysed by 2-oxoisovalerate dehydrogenase E1 component subunit alpha: CFIO01_08229; 2-oxoisovalerate dehydrogenase E1 component subunit beta: CFIO01_13274; dihydrolipoyl dehydrogenase: CFIO01_08096; 2-oxoisovalerate dehydrogenase E2 component (dihydrolipoyl transacylase): CFIO01_11164.
Oxaloacetate <=> L-Aspartate. L-Aspartate + 2-Oxoglutarate <=> Oxaloacetate + L-Glutamate (R00355, EC 2.6.1.1). Catalysed by aspartate aminotransferase, cytoplasmic: CFIO01_01828, CFIO01_08161, CFIO01_11788; aspartate aminotransferase, mitochondrial: CFIO01_00705.
alpha-Isopropylmalate => (2R,3S)-3-Isopropylmalate. (2R,3S)-3-Isopropylmalate <=> alpha-Isopropylmalate (R10170, EC 4.2.1.33). Catalysed by 3-isopropylmalate dehydratase: CFIO01_12582.
(2R,3S)-3-Isopropylmalate => 4-Methyl-2-oxopentanoate. (2R,3S)-3-Isopropylmalate + NAD+ <=> 4-Methyl-2-oxopentanoate + CO2 + NADH + H+ (R10052, EC 1.1.1.85). Catalysed by 3-isopropylmalate dehydrogenase: CFIO01_03408, CFIO01_06271.
4-Methyl-2-oxopentanoate <=> L-Leucine. L-Leucine + 2-Oxoglutarate <=> 4-Methyl-2-oxopentanoate + L-Glutamate (R01090, EC 2.6.1.42). Catalysed by branched-chain amino acid aminotransferase: CFIO01_00856, CFIO01_03409, CFIO01_03578, CFIO01_03609, CFIO01_05156.
4-Methyl-2-oxopentanoate => 3-Methylbutanoyl-CoA. 4-Methyl-2-oxopentanoate + CoA + NAD+ <=> 3-Methylbutanoyl-CoA + CO2 + NADH + H+ (R01651, EC 1.2.1.25). Catalysed by 2-oxoisovalerate dehydrogenase E1 component subunit alpha: CFIO01_08229; 2-oxoisovalerate dehydrogenase E1 component subunit beta: CFIO01_13274; dihydrolipoyl dehydrogenase: CFIO01_08096; 2-oxoisovalerate dehydrogenase E2 component (dihydrolipoyl transacylase): CFIO01_11164.
L-Alanine <=> Pyruvate. L-Alanine + Glyoxylate <=> Pyruvate + Glycine (R00369, EC 2.6.1.44). Catalysed by alanine-glyoxylate transaminase / serine-glyoxylate transaminase / serine-pyruvate transaminase: CFIO01_06565.
Links 2-Oxo-5-methylthiopentanoic acid and Homomethionine. 2-Oxo-5-methylthiopentanoic acid + L-Amino acid <=> Homomethionine + 2-Oxo acid (R08622, EC 2.6.1.-). Catalysed by branched-chain amino acid aminotransferase: CFIO01_00856, CFIO01_03409, CFIO01_03578, CFIO01_03609, CFIO01_05156.
Links 2-Oxo-6-methylthiohexanoic acid and Dihomomethionine. 2-Oxo-6-methylthiohexanoic acid + L-Amino acid <=> Dihomomethionine + 2-Oxo acid (R08626, EC 2.6.1.-). Catalysed by branched-chain amino acid aminotransferase: CFIO01_00856, CFIO01_03409, CFIO01_03578, CFIO01_03609, CFIO01_05156.

Modules complete in this genome:
Valine/isoleucine biosynthesis, pyruvate => valine / 2-oxobutanoate => isoleucine (M00019)
Citrate cycle, first carbon oxidation, oxaloacetate => 2-oxoglutarate (M00010)
Citrate cycle, second carbon oxidation, 2-oxoglutarate => oxaloacetate (M00011)
Lysine biosynthesis, 2-oxoglutarate => 2-oxoadipate (M00433)
Leucine biosynthesis, 2-oxoisovalerate => 2-oxoisocaproate (M00432)
